Phosphatidylcholine Biosynthesis PC(22:0/24:0) (SMP0070379, PW071395)

Organism: Mus musculus
Category: Metabolite Pathway / Metabolic
Propagated by homology from PW015693

Reactions
1. Ethanolamine + Adenosine triphosphate => Adenosine diphosphate + Hydrogen Ion + O-Phosphoethanolamine; catalyst: Choline kinase alpha (Chka); EC 2.7.1.82
2. Cytidine triphosphate + O-Phosphoethanolamine => CDP-Ethanolamine + Pyrophosphate; catalyst: Ethanolamine-phosphate cytidylyltransferase (Pcyt2); EC 2.7.7.14
3. CDP-Ethanolamine + DG(22:0/24:0/0:0) => Cytidine monophosphate + PE(22:0/24:0); catalyst: Choline/ethanolaminephosphotransferase 1 (Cept1)
4. Transport: PE(22:0/24:0) [Endoplasmic Reticulum Membrane] => PE(22:0/24:0) [Mitochondrial membrane]
5. Transport: PE(22:0/24:0) [Mitochondrial Inner Membrane] => PE(22:0/24:0) [Mitochondrial membrane]
6. PE(22:0/24:0) + S-Adenosylmethionine => S-Adenosylhomocysteine + PE-NMe(22:0/24:0); catalyst: Phosphatidylethanolamine N-methyltransferase (Pemt)
7. PE-NMe(22:0/24:0) + S-Adenosylmethionine => S-Adenosylhomocysteine + PE-NMe2(22:0/24:0); catalyst: Phosphatidylethanolamine N-methyltransferase (Pemt); EC 2.1.1.71
8. PE-NMe2(22:0/24:0) + S-Adenosylmethionine => S-Adenosylhomocysteine + PC(22:0/24:0); catalyst: Phosphatidylethanolamine N-methyltransferase (Pemt); EC 2.1.1.71
9. Transport: PC(22:0/24:0) [Endoplasmic Reticulum Membrane] => PC(22:0/24:0) [Mitochondrial membrane]
10. Choline + Adenosine triphosphate => Adenosine diphosphate + Phosphorylcholine; catalyst: Choline kinase alpha (Chka)
11. Cytidine triphosphate + Phosphorylcholine => CDP-Choline + Pyrophosphate; catalyst: Choline-phosphate cytidylyltransferase A (Pcyt1a); EC 2.7.7.15
12. CDP-Choline + DG(22:0/24:0/0:0) => Cytidine monophosphate + PC(22:0/24:0) + Hydrogen Ion; catalyst: Choline/ethanolaminephosphotransferase 1 (Cept1)
13. PS(22:0/24:0) => PE(22:0/24:0) + Carbon dioxide; catalyst: Phosphatidylserine decarboxylase proenzyme, mitochondrial (Pisd)

Proteins
Choline-phosphate cytidylyltransferase A (Pcyt1a, P49586); Ethanolamine-phosphate cytidylyltransferase (Pcyt2, Q922E4); Choline kinase alpha (Chka, O54804); Choline/ethanolaminephosphotransferase 1 (Cept1, Q8BGS7); Phosphatidylethanolamine N-methyltransferase (Pemt, Q61907); Phosphatidylserine decarboxylase proenzyme, mitochondrial (Pisd, Q8BSF4)

Metabolites
Adenosine diphosphate; Adenosine triphosphate; CDP-Choline; CDP-Ethanolamine; Carbon dioxide; Choline; Cytidine monophosphate; Cytidine triphosphate; DG(22:0/24:0/0:0); Ethanolamine; Hydrogen Ion; O-Phosphoethanolamine; PC(22:0/24:0); PE(22:0/24:0); PE-NMe(22:0/24:0); PE-NMe2(22:0/24:0); PS(22:0/24:0); Phosphorylcholine; Pyrophosphate; S-Adenosylhomocysteine; S-Adenosylmethionine

Summary
Phosphatidylcholines (PC) are a class of phospholipids that incorporate a phosphocholine headgroup into a diacylglycerol backbone. They are the most abundant phospholipid in eukaryotic cell membranes and has both structural and signalling roles. In eukaryotes, there exist two phosphatidylcholine biosynthesis pathways: the Kennedy pathway and the methylation pathway. The Kennedy pathway begins with the direct phosphorylation of free choline into phosphocholine followed by conversion into CDP-choline and subsequently phosphatidylcholine. It is the major synthesis route in animals. The methylation pathway involves the 3 successive methylations of phosphatidylethanolamine to form phosphatidylcholine. The first reaction of the Kennedy pathway involves the cytosol-localized enzyme choline/ethanolamine kinase catalyzing the conversion of choline into phosphocholine. Second, choline-phosphate cytidylyltransferase, localized to the endoplasmic reticulum membrane, catalyzes the conversion of phosphocholine to CDP-choline. Last, choline/ethanolaminephosphotransferase catalyzes phosphatidylcholine biosynthesis from CDP-choline. It requires either magnesium or manganese ions as cofactors. A parallel Kennedy pathway forms phosphatidylethanolamine from ethanolamine - the only difference being a different enzyme, ethanolamine-phosphate cytidylyltransferase, catalyzing the second step. Phosphatidylethanolamine is also synthesized from phosphatidylserine in the mitochondrial membrane by phosphatidylserine decarboxylase. Phosphatidylethanolamine funnels into the methylation pathway in which phosphatidylethanolamine N-methyltransferase (PEMT) then catalyzes three sequential N-methylation steps to convert phosphatidylethanolamine to phosphatidylcholine. PEMT uses S-adenosyl-L-methionine as a methyl donor.

References
PMID 15489334, PMID 21183079, PMID 19468303, PMID 15161093, PMID 12693553